One subsystem of SRR9221959.asm1 (Gibbons-Lab/2021_microbiome_course_data), a genome-scale metabolic model of an organism or community that the file does not name: 18 reactions and 15 genes.
The model file names no subsystems; reactions are grouped by the subsystem or pathway that their identifiers have in BiGG, VMH, KEGG or MetaCyc, so a group may be only a fragment of its pathway.

- 1,2-Dihydroxy-5-(methylthio)pent-1-en-3-one + O2 => 4-Methylthio-2-oxobutanoate + Formate + H+ in the cytosol. Acireductone dioxygenase (EC 1.13.11.54), no gene assigned.
- 4-Methylthio-2-oxobutanoate + L-Glutamate <=> 2-Oxoglutarate + H+ + L-Methionine in the cytosol. Methionine transaminase (EC 2.6.1.5, 2.6.1.57), encoded by k79_131_32.
- ATP + H2O + L-Methionine => S-Adenosyl-L-methionine + Phosphate + Diphosphate in the cytosol. Methionine adenosyltransferase (EC 2.5.1.6), encoded by k79_33_33 or k79_56_8 or (k79_56_8 and k79_73_1).
- S-Adenosyl-L-methionine + Cytosine <=> 5-Methylcytosine + S-Adenosyl-L-homocysteine + H+ in the cytosol. Cytosine 5 methyltransferase (EC 2.1.1.37), encoded by k79_70_39.
- S-Adenosyl-L-homocysteine + H2O => Adenine + S-Ribosyl-L-homocysteine in the cytosol. S-adenosylhomocysteine nucleosidase (EC 3.2.2.9), encoded by k79_30_50.
- S-Ribosyl-L-homocysteine => 4,5-dihydroxy-2,3-pentanedione + L-Homocysteine in the cytosol. S-ribosylhomocysteine cleavage enzyme (EC 4.4.1.21), encoded by k79_121_32.
- 4,5-dihydroxy-2,3-pentanedione => (2R,4S)-2-methyl-2,4-dihydroxydihydrofuran-3-one in the cytosol. 4,5-dihydroxy-2,3-pentanedione cyclization (spontaneous), spontaneous (no gene).
- H2O + (2R,4S)-2-methyl-2,4-dihydroxydihydrofuran-3-one => (2R,4S)-2-methyl-2,3,3,4-tetrahydroxytetrahydrofuran in the cytosol. (2R,4S)-2-methyl-2,3,3,4-tetrahydroxytetrahydrofuran synthesis (spontaneous), spontaneous (no gene).
- S-Adenosyl-L-homocysteine + H2O <=> Adenosine + L-Homocysteine in the cytosol. Adenosylhomocysteinase (EC 3.3.1.1), encoded by k79_30_50.
- L-Homocysteine + L-Serine => L-Cystathionine + H2O in the cytosol. Cystathionine beta synthase (EC 4.2.1.22), encoded by k79_113_43.
- L-Cystathionine + H2O => L-Homocysteine + Ammonium + Pyruvate in the cytosol. Cystathionine b-lyase (EC 4.4.1.8), encoded by k79_131_32.
- S-Adenosyl-L-methionine + L-Homocysteine => S-Adenosyl-L-homocysteine + H+ + L-Methionine in the cytosol. Homocysteine S-methyltransferase (EC 2.1.1.10), encoded by k79_38_13.
- L-Homocysteine + 5 Methyltetrahydropteroyltri L glutamate C25H36N8O12 <=> Tetrahydropteroyltri L glutamate C24H34N8O12 + L-Methionine in the cytosol. MS_1, encoded by k79_82_27.
- 5-Methyltetrahydrofolate + L-Homocysteine => H+ + L-Methionine + 5,6,7,8-Tetrahydrofolate in the cytosol. Methionine synthase (EC 2.1.1.13), no gene assigned.
- L-Methionine Sulfoxide + Reduced thioredoxin => H2O + L-Methionine + Oxidized thioredoxin in the cytosol. L-methionine-S-oxide reductase (EC 1.8.4.13, 1.8.4.14), encoded by k79_133_9 or k79_138_58 or k79_56_1 or k79_90_118 or (k79_133_9 and k79_72_36) or (k79_133_9 and k79_90_118) or (k79_138_58 and k79_72_36) or (k79_138_58 and k79_90_118).
- L-methionine-R-sulfoxide + Reduced thioredoxin => H2O + L-Methionine + Oxidized thioredoxin in the cytosol. L-methionine-R-sulfoxide reductase (EC 1.8.4.14), encoded by k79_133_9 or k79_138_58 or k79_56_1 or (k79_133_9 and k79_56_1) or (k79_133_9 and k79_72_36) or (k79_133_9 and k79_90_118) or (k79_138_58 and k79_56_1) or (k79_138_58 and k79_72_36) or (k79_138_58 and k79_90_118).
- Acetyl-CoA + L-Homoserine => O Acetyl L homoserine + CoA in the cytosol. Homoserine O trans acetylase (EC 2.3.1.31), no gene assigned.
- O Acetyl L homoserine + Methanethiol => Acetate + H+ + L-Methionine in the cytosol. O acetylhomoserine  thiol  lyase (EC 2.5.1.49), encoded by k79_113_43.

Genes: k79_30_50, k79_113_43, k79_131_32, k79_70_39, k79_38_13, k79_33_33, k79_56_8, k79_73_1, k79_133_9, k79_138_58, k79_56_1, k79_90_118, k79_72_36, k79_82_27, k79_121_32

Subsystem: Methionine Metabolism